Carbon fixation pathways in prokaryotes in Petrotoga mobilis (strain DSM 10674 / SJ95)
Subsystem of Path2Models BMID000000141646, a genome-scale metabolic model of Petrotoga mobilis (strain DSM 10674 / SJ95). It holds 22 reactions and 54 genes.
The model assigns no subsystems; reactions are grouped by the KEGG pathway of their KEGG reaction, so a group may be only a fragment of its pathway. Arrows are two-way because the pipeline did not curate directions.

1. (S)-malate hydro-lyase (fumarate-forming), EC 4.2.1.2
   H2O + fumarate(2-) ⇌ (S)-malate  (intracellular)
   Genes: Pmob_0950 or Pmob_0951

2. (S)-malate:NAD+ oxidoreductase, EC 1.1.1.299, 1.1.1.37, 1.1.1.38
   H(+) + NADH(2-) + oxaloacetate ⇌ NAD(+) + (S)-malate  (intracellular)
   Genes: MetaCyc_GH51_1960_MONOMER

3. 5-methyltetrahydrofolate:NAD+ oxidoreductase, EC 1.5.1.20
   H(+) + NADH(2-) + (6R)-5,10-methylenetetrahydrofolate ⇌ 5-methyltetrahydrofolate(2-) + NAD(+)  (intracellular)
   Genes: Pmob_0318 or MetaCyc_GH51_323_MONOMER

4. Acetyl-CoA:acetyl-CoA C-acetyltransferase, EC 2.3.1.16, 2.3.1.9
   CoA + acetoacetyl-CoA(4-) ⇌ 2 acetyl-CoA(4-)  (intracellular)
   Genes: Pmob_0515

5. pyruvate:ferredoxin 2-oxidoreductase (CoA-acetylating), EC 1.2.7.-, 1.2.7.1
   H(+) + CO(2) + reduced ferredoxin + acetyl-CoA(4-) ⇌ CoA + oxidized ferredoxin + pyruvate  (intracellular)
   Genes: Pmob_0584 or Pmob_0585 or Pmob_0586 or Pmob_0587 or Pmob_0839 or MetaCyc_GH51_204_MONOMER or MetaCyc_GH51_469_MONOMER or MetaCyc_GH51_604_MONOMER or MetaCyc_GH51_605_MONOMER or MetaCyc_GH51_1515_MONOMER

6. 2-oxoglutarate:ferredoxin oxidoreductase (decarboxylating), EC 1.2.7.3
   2 H(+) + CO(2) + 2 reduced ferredoxin + succinyl-CoA(5-) ⇌ CoA + 2 oxidized ferredoxin + 2-oxoglutarate  (intracellular)
   Genes: Pmob_0202 or Pmob_0203 or Pmob_0458 or Pmob_0459 or Pmob_1474 or Pmob_1475 or Pmob_1476 or Pmob_1477 or Pmob_1667 or Pmob_1668 or Pmob_0839

7. Isocitrate:NADP+ oxidoreductase (decarboxylating), EC 1.1.1.42
   CO(2) + 2-oxoglutarate + NADPH ⇌ NADP(+) + isocitrate(3-)  (intracellular)
   Genes: Pmob_1706

8. 5,10-methylenetetrahydrofolate:NADP+ oxidoreductase, EC 1.5.1.5
   (6R)-5,10-methylenetetrahydrofolate + NADP(+) ⇌ (6R)-5,10-methenyltetrahydrofolate + NADPH  (intracellular)
   Genes: Pmob_1757 or MetaCyc_GH51_1804_MONOMER

9. 5,10-Methenyltetrahydrofolate 5-hydrolase (decyclizing), EC 3.5.4.9, 6.3.4.3
   H2O + (6R)-5,10-methenyltetrahydrofolate ⇌ H(+) + 10-formyltetrahydrofolate(2-)  (intracellular)
   Genes: Pmob_1757 or MetaCyc_GH51_1804_MONOMER

10. Formate:tetrahydrofolate ligase (ADP-forming), EC 3.5.4.9, 6.3.4.3
   ATP + formate + (6S)-5,6,7,8-tetrahydrofolate ⇌ 10-formyltetrahydrofolate(2-) + ADP + phosphate  (intracellular)
   Genes: Pmob_1756 or Pmob_1660 or Pmob_1777 or Pmob_1778 or MetaCyc_GH51_1803_MONOMER

11. formate:NADP+ oxidoreductase, EC 1.2.1.2, 1.2.1.43
   formate + NADP(+) ⇌ CO(2) + NADPH  (intracellular)
   Genes: Pmob_0386 or MetaCyc_GH51_396_MONOMER

12. carbon-monoxide,water:ferredoxin oxidoreductase, EC 1.2.7.4
   CO(2) + reduced ferredoxin ⇌ oxidized ferredoxin + H2O + carbon monoxide(1+)  (intracellular)
   Genes: Pmob_1733 or Pmob_1735 or Pmob_1739

13. ATP:pyruvate,phosphate phosphotransferase, EC 2.7.9.1
   pyruvate + ATP + phosphate ⇌ H(+) + diphosphate(3-) + AMP + phosphoenolpyruvate  (intracellular)
   Genes: Pmob_0317 or MetaCyc_GH51_322_MONOMER

14. ATP:pyruvate,water phosphotransferase, EC 2.7.9.2
   H2O + pyruvate + ATP ⇌ 2 H(+) + AMP + phosphoenolpyruvate + phosphate  (intracellular)
   Genes: Pmob_1917 or MetaCyc_GH51_322_MONOMER

15. Pyruvate:carbon-dioxide ligase (ADP-forming), EC 6.4.1.1
   pyruvate + ATP + bicarbonate ⇌ H(+) + oxaloacetate + ADP + phosphate  (intracellular)
   Genes: Pmob_1439 or Pmob_1666 or MetaCyc_GH51_1476_MONOMER

16. acetyl-CoA:phosphate acetyltransferase, EC 2.3.1.8
   CoA + acetyl phosphate(2-) ⇌ acetyl-CoA(4-) + phosphate  (intracellular)
   Genes: Pmob_0842 or MetaCyc_GH51_872_MONOMER

17. (3S)-3-carboxy-3-hydroxypropanoyl-CoA glyoxylate-lyase (acetyl-CoA-forming), EC 4.1.3.24
   acetyl-CoA(4-) + glyoxylate ⇌ (S)-malyl-CoA  (intracellular)

18. (R)-Methylmalonyl-CoA CoA-carbonylmutase, EC 5.4.99.2
   succinyl-CoA(5-) ⇌ (R)-methylmalonyl-CoA(5-)  (intracellular)
   Genes: Pmob_0549 or Pmob_0550

19. Methylmalonyl-CoA epimerase, EC 5.1.99.1
   (R)-methylmalonyl-CoA(5-) ⇌ (S)-methylmalonyl-CoA(5-)  (intracellular)
   Genes: Pmob_0552

20. ATP:acetate phosphotransferase, EC 2.7.2.1, 2.7.2.15
   acetyl phosphate(2-) + ADP ⇌ acetate + ATP  (intracellular)
   Genes: Pmob_0647 or Pmob_0732 or MetaCyc_GH51_670_MONOMER or MetaCyc_GH51_757_MONOMER

21. (S)-3-Hydroxybutanoyl-CoA hydro-lyase, EC 4.2.1.-, 4.2.1.116, 4.2.1.17, 4.2.1.55
   H2O + crotonoyl-CoA(4-) ⇌ (S)-3-hydroxybutanoyl-CoA(4-)  (intracellular)

22. citrate hydro-lyase (cis-aconitate-forming), EC 4.2.1.3, 4.2.1.4
   H2O + cis-aconitate(3-) ⇌ citrate  (intracellular)

Genes: Pmob_0584, Pmob_0585, Pmob_0586, Pmob_0587, Pmob_0839, MetaCyc_GH51_204_MONOMER, MetaCyc_GH51_469_MONOMER, MetaCyc_GH51_604_MONOMER, MetaCyc_GH51_605_MONOMER, MetaCyc_GH51_1515_MONOMER, Pmob_0202, Pmob_0203, Pmob_0458, Pmob_0459, Pmob_1474, Pmob_1475, Pmob_1476, Pmob_1477, Pmob_1667, Pmob_1668, Pmob_0950, Pmob_0951, Pmob_0515, Pmob_0549, Pmob_0550, Pmob_0552, Pmob_0842, MetaCyc_GH51_872_MONOMER, Pmob_0647, Pmob_0732, MetaCyc_GH51_670_MONOMER, MetaCyc_GH51_757_MONOMER, Pmob_0317, MetaCyc_GH51_322_MONOMER, Pmob_0318, MetaCyc_GH51_323_MONOMER, Pmob_1757, MetaCyc_GH51_1804_MONOMER, Pmob_1756, Pmob_1660, Pmob_1777, Pmob_1778, MetaCyc_GH51_1803_MONOMER, Pmob_1733, Pmob_1735, Pmob_1739, Pmob_1439, Pmob_1666, MetaCyc_GH51_1476_MONOMER, Pmob_1917, Pmob_1706, Pmob_0386, MetaCyc_GH51_396_MONOMER, MetaCyc_GH51_1960_MONOMER